Glycolysis/gluconeogenesis in Ruminococcus albus 7 = DSM 20455
Subsystem of AGORA 1.03 Ruminococcus albus 7 = DSM 20455, a genome-scale metabolic model of Ruminococcus albus 7 = DSM 20455. It holds 24 reactions and 31 genes.

reaction | equation | compartment | EC | gene rule | PMID
alcohol dehydrogenase (ethanol) | ethanol + NAD+ <=> acetaldehyde + H+ + NADH | cytosol | 1.1.1.1, 1.1.1.71 | (g.242552.CDS.722 or g.242552.CDS.85 or g.242552.CDS.2708) or (g.242552.CDS.2708 or g.242552.CDS.85 or g.242552.CDS.722) | -
Enolase | D-Glycerate 2-phosphate <=> H2O + Phosphoenolpyruvate | cytosol | 4.2.1.11 | 697329.5.peg.3941 | -
Pyruvate Kinase | ADP + H+ + Phosphoenolpyruvate => ATP + pyruvate | cytosol | 2.7.1.40 | g.242552.CDS.723 | -
L-Lactate Dehydrogenase | (S)-lactate + NAD+ <=> H+ + NADH + pyruvate | cytosol | 1.1.1.27 | - | -
Pyruvate,phosphate dikinase. | ATP + phosphate + pyruvate => AMP + H+ + Phosphoenolpyruvate + Diphosphate | cytosol | 2.7.9.1 | g.242552.CDS.1880 | -
fructose-1-phosphate kinase | ATP + D-Fructose 1-phosphate => ADP + D-Fructose 1,6-bisphosphate + H+ | cytosol | 2.7.1.56 | 697329.5.peg.2045 | -
Fructose-Bisphosphate Aldolase | D-Fructose 1,6-bisphosphate <=> Dihydroxyacetone phosphate + Glyceraldehyde 3-phosphate | cytosol | 4.1.2.13 | 697329.5.peg.1925 | -
Triose-Phosphate Isomerase | Dihydroxyacetone phosphate <=> Glyceraldehyde 3-phosphate | cytosol | 5.3.1.1 | 697329.5.peg.1295 | -
Glyceraldehyde-3-Phosphate Dehydrogenase | Glyceraldehyde 3-phosphate + NAD+ + phosphate <=> 3-Phospho-D-glyceroyl phosphate + H+ + NADH | cytosol | 1.2.1.12, 1.2.1.59 | 697329.5.peg.650 | -
Acylphosphatase | 3-Phospho-D-glyceroyl phosphate + H2O => 3-Phospho-D-glycerate + H+ + phosphate | cytosol | 3.6.1.7 | g.242552.CDS.1610 | -
Phosphoglycerate Kinase | 3-Phospho-D-glycerate + ATP <=> 3-Phospho-D-glyceroyl phosphate + ADP | cytosol | 2.7.2.3 | 697329.5.peg.2020 | -
Diphosphoglyceromutase | 3-Phospho-D-glyceroyl phosphate <=> 2,3-bisphosphonato-D-glycerate(5-) + H+ | cytosol | 5.4.2.4 | g.242552.CDS.391 | -
Phosphoglycerate Mutase | D-Glycerate 2-phosphate <=> 3-Phospho-D-glycerate | cytosol | 5.4.2.1, 5.4.2.11, 5.4.2.12 | 697329.5.peg.1292 or 697329.5.peg.1293 | -
Fructose-Bisphosphatase | D-Fructose 1,6-bisphosphate + H2O => D-Fructose 6-phosphate + phosphate | cytosol | 3.1.3.11 | 697329.5.peg.323 | -
beta-D-Glucose 6-phosphate ketol-isomerase | beta-D-glucose 6-phosphate <=> D-Fructose 6-phosphate | cytosol | 5.3.1.9 | g.242552.CDS.2202 | -
Phosphofructokinase | ATP + D-Fructose 6-phosphate => ADP + D-Fructose 1,6-bisphosphate + H+ | cytosol | 2.7.1.11 | 697329.5.peg.1551 or 697329.5.peg.2397 or 697329.5.peg.497 | -
Glucose-6-Phosphate Isomerase | D-Glucose 6-phosphate <=> D-Fructose 6-phosphate | cytosol | 5.3.1.9 | 697329.5.peg.2161 | -
glucose-1-phosphate adenylyltransferase | ATP + D-Glucose 1-phosphate + H+ => ADP alpha-D-glucoside(2-) + Diphosphate | cytosol | 2.7.7.27 | g.242552.CDS.380 and g.242552.CDS.479 | -
Hexokinase (D-Glucose:ATP) | ATP + D-glucose => ADP + D-Glucose 6-phosphate + H+ | cytosol | 2.7.1.1, 2.7.1.2 | 697329.5.peg.3306 | -
alpha-D-Glucose 6-phosphate ketol-isomerase | D-Glucose 6-phosphate <=> beta-D-glucose 6-phosphate | cytosol | 5.1.3.15, 5.3.1.9 | g.242552.CDS.2202 | -
Phosphoglucomutase | D-Glucose 1-phosphate <=> D-Glucose 6-phosphate | cytosol | 5.4.2.2, 5.4.2.5, 5.4.2.8 | - | -
ATPD-glucose 6-phosphotransferase | ATP + beta D-glucose => ADP + beta-D-glucose 6-phosphate + H+ | cytosol | - | g.242552.CDS.3796 | -
Phosphoenolpyruvate Carboxykinase (GTP) | GTP + Oxaloacetate => CO2 + GDP + Phosphoenolpyruvate | cytosol | - | g.242552.CDS.2155 | -
Phosphofructokinase | ATP + D-Tagatose 6-phosphate => ADP + H+ + D-Tagatose 1,6-biphosphate | cytosol | 2.7.1.11, 2.7.1.144, 2.7.1.56 | (unknown gene and g.242552.CDS.2299) or (g.242552.CDS.2676 or g.242552.CDS.2145 or g.242552.CDS.981) or g.242552.CDS.2694 | -